P2_A3 (Mvgnu/glyclact): Valine, leucine, and isoleucine metabolism
Organism: an organism or community that the file does not name
18 reactions and 23 genes.
The model file names no subsystems; reactions are grouped by the subsystem or pathway that their identifiers have in BiGG, VMH, KEGG or MetaCyc, so a group may be only a fragment of its pathway.

reaction | equation | compartment | EC | gene rule | PMID
DHAD1: Dihydroxy-acid dehydratase (2,3-dihydroxy-3-methylbutanoate) | (R)-2,3-Dihydroxy-3-methylbutanoate → 3-Methyl-2-oxobutanoate + H2O | cytosol | 4.2.1.9 | JCDJINHA_04681 | -
IPPS: 2-isopropylmalate synthase | 3-Methyl-2-oxobutanoate + Acetyl-CoA + H2O → 3-Carboxy-3-hydroxy-4-methylpentanoate + CoA + H+ | cytosol | 2.3.3.13 | JCDJINHA_03307 or JCDJINHA_04523 | -
IPPMIb: 2-isopropylmalate hydratase | 2-Isopropylmaleate + H2O ⇌ 3-Carboxy-3-hydroxy-4-methylpentanoate | cytosol | 4.2.1.33 | JCDJINHA_03309 or (JCDJINHA_03309 and JCDJINHA_03310) | -
VALTA: Valine transaminase | 2-Oxoglutarate + L-Valine ⇌ 3-Methyl-2-oxobutanoate + L-Glutamate | cytosol | 2.6.1.42, 2.6.1.6 | JCDJINHA_04682 | -
VPAMTr: Valine-pyruvate aminotransferase | 3-Methyl-2-oxobutanoate + L-Alanine ⇌ Pyruvate + L-Valine | cytosol | 2.6.1.66 | JCDJINHA_03143 or JCDJINHA_04558 | -
ACHBS: 2-aceto-2-hydroxybutanoate synthase | 2-Oxobutanoate + H+ + Pyruvate → (S)-2-Aceto-2-hydroxybutanoate + CO2 | cytosol | 2.2.1.6 | JCDJINHA_00832 or JCDJINHA_01571 or (JCDJINHA_03021 and JCDJINHA_03022) or (JCDJINHA_03303 and JCDJINHA_03304) or (JCDJINHA_04683 and JCDJINHA_04684) | -
KARA2: Ketol-acid reductoisomerase (2-Acetolactate) | (S)-2-Aceto-2-hydroxybutanoate + H+ + NADPH ⇌ (R)-2,3-Dihydroxy-3-methylpentanoate + NADP+ | cytosol | 1.1.1.86 | JCDJINHA_04678 | -
DHAD2: Dihydroxy-acid dehydratase (2,3-dihydroxy-3-methylpentanoate) | (R)-2,3-Dihydroxy-3-methylpentanoate → (S)-3-Methyl-2-oxopentanoate + H2O | cytosol | 4.2.1.9 | JCDJINHA_04681 | -
ILETA: Isoleucine transaminase | 2-Oxoglutarate + L-Isoleucine ⇌ (S)-3-Methyl-2-oxopentanoate + L-Glutamate | cytosol | 2.6.1.42 | JCDJINHA_04682 | -
LEUTAi: Leucine transaminase (irreversible) | 4-Methyl-2-oxopentanoate + L-Glutamate → 2-Oxoglutarate + L-Leucine | cytosol | 2.6.1.42, 2.6.1.6, 2.6.1.67 | JCDJINHA_04370 or JCDJINHA_04682 | -
ACLS: Acetolactate synthase | H+ + 2 Pyruvate → (S)-2-Acetolactate + CO2 | cytosol | 2.2.1.6 | JCDJINHA_00832 or JCDJINHA_01571 or JCDJINHA_04684 or (JCDJINHA_03021 and JCDJINHA_03022) or (JCDJINHA_03303 and JCDJINHA_03304) or (JCDJINHA_04683 and JCDJINHA_04684) | -
KARA1: Ketol-acid reductoisomerase (2,3-dihydroxy-3-methylbutanoate) | (R)-2,3-Dihydroxy-3-methylbutanoate + NADP+ ⇌ (S)-2-Acetolactate + H+ + NADPH | cytosol | 1.1.1.383, 1.1.1.86 | JCDJINHA_04678 | -
IPMD: 3-isopropylmalate dehydrogenase | 3-Carboxy-2-hydroxy-4-methylpentanoate + NAD+ → 3-Carboxy-4-methyl-2-oxopentanoate + H+ + NADH | cytosol | 1.1.1.85 | JCDJINHA_03308 | -
OMCDC: 2-Oxo-4-methyl-3-carboxypentanoate decarboxylation | 3-Carboxy-4-methyl-2-oxopentanoate + H+ → 4-Methyl-2-oxopentanoate + CO2 | cytosol | 1.1.1.85 | JCDJINHA_03308 (can also be spontaneous) | -
IPPMIa: 3-isopropylmalate dehydratase | 3-Carboxy-2-hydroxy-4-methylpentanoate ⇌ 2-Isopropylmaleate + H2O | cytosol | 4.2.1.33 | JCDJINHA_03309 or (JCDJINHA_03309 and JCDJINHA_03310) | -
MMSAD1: Methylmalonate semialdehyde dehydrogenase | 2-Methyl-3-oxopropanoate + CoA + NAD+ → CO2 + NADH + Propanoyl-CoA | cytosol | 1.2.1.27 | - | -
THRD_L: L-threonine deaminase | L-Threonine → 2-Oxobutanoate + Ammonium | cytosol | 4.3.1.19 | JCDJINHA_00122 or JCDJINHA_01371 or JCDJINHA_01692 or JCDJINHA_04680 | -
ilvg: Isoleucine biosynthesi step i | 2-Oxobutanoate + Hydroxy ethyl Thiamin diphosphate → (S)-2-Aceto-2-hydroxybutanoate + Thiamine diphosphate | cytosol | - | JCDJINHA_04684 or (JCDJINHA_03021 and JCDJINHA_03022) or (JCDJINHA_03303 and JCDJINHA_03304) | -